Nucleotide interconversion in Clostridioides difficile M68
Subsystem of AGORA2 Clostridioides difficile M68, a genome-scale metabolic model of Clostridioides difficile M68, version 2.01. It holds 58 reactions and 45 genes.

reaction | equation | compartment | EC | gene rule | PMID
23PDE2: 2,3-Cyclic UMP 3-nucleotidohydrolase | 2,3-cyclic UMP(1-) + H2O => 3-UMP(2-) + H+ | cytosol | 3.1.4.16 | CDM68_RS01185 or CDM68_RS03810 | -
23PDE4: 2,3-Cyclic CMP 3-nucleotidohydrolase | 2,3-Cyclic CMP + H2O => 3-cmp + H+ | cytosol | 3.1.4.16 | CDM68_RS03810 or CDM68_RS01185 | -
23PDE7: 2,3-Cyclic AMP 3-nucleotidohydrolase | 2,3-Cyclic AMP + H2O => 3-AMP(2-) + H+ | cytosol | 3.1.4.16 | CDM68_RS03810 or CDM68_RS01185 | -
23PDE9: 2,3-Cyclic GMP 3-nucleotidohydrolase | 2,3-Cyclic GMP + H2O => 3-GMP + H+ | cytosol | 3.1.4.16 | CDM68_RS01185 or CDM68_RS03810 | -
ADK1: Adenylate Kinase | AMP + ATP <=> 2 ADP | cytosol | 2.7.4.3 | 699037.5.79_17.peg | -
ADK10: adenylate kinase (dTTP) | AMP + dTTP <=> ADP + dTDP | cytosol | - | 699037.5.79_17.peg | -
ADK2: adenylate kinase (Inorganic triphosphate) | AMP + triphosphate(5-) <=> ADP + Diphosphate | cytosol | 2.7.4.3 | WP_003427729.1 or CDM68_RS00605 | -
ADK3: Adentylate Kinase (GTP) | AMP + GTP <=> ADP + GDP | cytosol | 2.7.4.10, 2.7.4.4 | 699037.5.79_17.peg | -
ADPRDP: ADPribose Diphosphatase | ADPribose + H2O => AMP + 2 H+ + alpha-D-Ribose 5-phosphate | cytosol | 3.6.1.13 | CDM68_RS09265 or CDM68_RS06025 or KNZ77_RS05965 [WP_003428379.1] | -
AMPDA: Adenosine Monophosphate Deaminase | AMP + H2O + H+ => IMP + Ammonium | cytosol | 3.5.4.17, 3.5.4.6 | WP_003426690.1 | -
ADSS: Adenylosuccinate Synthase | L-aspartate + GTP + IMP => N6-(1,2-Dicarboxyethyl)-AMP + GDP + 2 H+ + phosphate | cytosol | 6.3.4.4 | 699037.5.3874.peg | -
IMPD: IMP Dehydrogenase | H2O + IMP + NAD+ => H+ + NADH + Xanthosine 5-phosphate | cytosol | 1.1.1.205 | 699037.5.265_19.peg | -
GMPS2: GMP Synthase | ATP + L-glutamine + H2O + Xanthosine 5-phosphate => AMP + L-glutamate + GMP + 2 H+ + Diphosphate | cytosol | 6.3.5.2 | 699037.5.2464_17.peg | -
GK1: Guanylate Kinase (GMP:ATP) | ATP + GMP <=> ADP + GDP | cytosol | 2.7.4.8 | (CDM68_RS13335 or WP_003431170.1) or (CDM68_RS13335 or WP_003431170.1) | -
GK2: guanylate kinase (GMPdATP) | dATP + GMP <=> dADP + GDP | cytosol | 2.7.4.8 | WP_003431170.1 or CDM68_RS13335 | -
ADK7: adenylate kinase (dATP) | AMP + dATP <=> ADP + dADP | cytosol | - | 699037.5.79_17.peg | -
r0345: ATP:AMP Phosphotransferase Ec:2.7.4.11 | ATP + dAMP(2-) <=> ADP + dADP | cytosol | 2.7.4.11 | CDM68_RS00605 or WP_003427729.1 | -
NTD9: 5-Nucleotidase (GMP) | GMP + H2O => Guanosine + phosphate | cytosol | 3.1.3.5 | CDM68_RS13075 | -
r1384: Guanosine Aminohydrolase | Guanosine + H2O + H+ <=> Ammonium + xanthosine | cytosol | 3.5.4.15 | CDM68_RS07815 | -
PUNP7: Purine-Nucleoside Phosphorylase (Xanthosine) | phosphate + xanthosine <=> alpha-D-Ribose 1-phosphate + Xanthine | cytosol | 2.4.2.-, 2.4.2.1 | CDM68_RS06045 or WP_003428372.1 | -
PUNP1: Purine-Nucleoside Phosphorylase (Adenosine) | Adenosine + phosphate <=> Adenine + alpha-D-Ribose 1-phosphate | cytosol | 2.4.2.1 | CDM68_RS06045 or WP_003428372.1 | -
ADD: adenine deaminase | Adenine + H2O + H+ => Hypoxanthine + Ammonium | cytosol | 3.5.4.2 | CDM68_RS09555 or WP_071599193.1 or CDM68_RS09545 | -
HXAND: hypoxanthine dehydrogenase | H2O + Hypoxanthine + NAD+ => H+ + NADH + Xanthine | cytosol | 1.17.1.4 | (CDM68_RS16420 or CDM68_RS10735) or (CDM68_RS10670 or CDM68_RS10700) or (CDM68_RS16420 or CDM68_RS10740 or CDM68_RS10705) | -
NTD10: 5-Nucleotidase (XMP) | H2O + Xanthosine 5-phosphate => phosphate + xanthosine | cytosol | 3.1.3.5 | CDM68_RS13075 | -
BPNT: 3, 5-Bisphosphate Nucleotidase | H2O + adenosine 3,5-bismonophosphate(4-) => AMP + phosphate | cytosol | 3.1.3.7, 3.1.3.97 | - | -
CTPS1: CTP Synthase (NH3) | ATP + Ammonium + UTP => ADP + CTP + 2 H+ + phosphate | cytosol | 6.3.4.2 | WP_003430281.1 or CDM68_RS09360 | -
ADK5: adenylate kinase (CTP) | AMP + CTP <=> ADP + CDP | cytosol | - | 699037.5.79_17.peg | -
CYTK1: Cytidylate Kinase (CMP) | ATP + CMP <=> ADP + CDP | cytosol | 2.7.4.14, 2.7.4.25 | CDM68_RS09525 or WP_003430323.1 | -
RNDR3: Ribonucleoside-Diphosphate Reductase (CDP) | CDP + Reduced thioredoxin => dCDP + H2O + Oxidized thioredoxin | cytosol | 1.17.4.1 | unknown gene and CDM68_RS15075 and CDM68_RS15070 | -
ADK8: adenylate kinase (dCTP) | AMP + dCTP <=> ADP + dCDP | cytosol | - | 699037.5.79_17.peg | -
CYTK2: Cytidylate Kinase (dCMP) | ATP + dCMP <=> ADP + dCDP | cytosol | 2.7.4.13, 2.7.4.14, 2.7.4.25 | WP_003430323.1 or CDM68_RS09525 | -
RNTR3: ribonucleoside-triphosphate reductase (CTP) | CTP + Reduced thioredoxin => dCTP + H2O + Oxidized thioredoxin | cytosol | 1.17.4.2 | CDM68_RS19485 | -
CYTDK1: ATPcytidine 5-Phosphotransferase | ATP + Cytidine => ADP + CMP + H+ | cytosol | 2.7.1.213, 2.7.1.48 | CDM68_RS02980 | -
CYTDK2: cytidine kinase (GTP) | Cytidine + GTP => CMP + GDP + H+ | cytosol | 2.7.1.213, 2.7.1.48 | CDM68_RS02980 | -
CYTDK3: ITPcytidine 5-phosphotransferase | Cytidine + ITP(3-) => CMP + H+ + IDP(3-) | cytosol | 2.7.4.14 | CDM68_RS09525 or WP_003430323.1 | -
CYTDK4: UTPcytidine 5-phosphotransferase | Cytidine + UTP => CMP + H+ + UDP | cytosol | 2.7.1.48 | CDM68_RS02980 | -
DGK1: Deoxyguanylate Kinase (dGMP:ATP) | ATP + dGMP <=> ADP + dGDP | cytosol | 2.7.4.12, 2.7.4.13, 2.7.4.8 | (CDM68_RS13335 or WP_003431170.1) or (WP_003431170.1 or CDM68_RS13335) | -
ADK9: adenylate kinase (dGTP) | AMP + dGTP <=> ADP + dGDP | cytosol | - | 699037.5.79_17.peg | -
DURIPP: Deoxyuridine Phosphorylase | Deoxyuridine + phosphate <=> 2-Deoxy-D-ribose 1-phosphate + uracil | cytosol | 2.4.2.1, 2.4.2.2, 2.4.2.3, 2.4.2.4 | CDM68_RS06045 or (CDM68_RS06050 or WP_021387778.1) or WP_003428372.1 | -
NPPH: ATP:nucleoside-phosphate phosphotransferase | ATP + Nucleoside phosphate <=> ADP + Nucleoside diphosphate | cytosol | - | CDM68_RS13335 or WP_003431170.1 | -
NTD6: 5-Nucleotidase (dAMP) | dAMP(2-) + H2O => 2-deoxyadenosine + phosphate | cytosol | 3.1.3.5, 3.1.3.89 | CDM68_RS13075 | -
DADA: Deoxyadenosine Deaminase | 2-deoxyadenosine + H2O + H+ => Deoxyinosine + Ammonium | cytosol | 3.5.4.4 | CDM68_RS09165 or WP_003430235.1 | -
NTD7: 5-Nucleotidase (AMP) | AMP + H2O => Adenosine + phosphate | cytosol | 3.1.3.5 | CDM68_RS13075 | -
ADNK1: Adenosine Kinase | Adenosine + ATP => ADP + AMP + H+ | cytosol | 2.7.1.20, 2.7.1.74 | WP_003428506.1 or CDM68_RS05575 | -
NTD8: 5-Nucleotidase (dGMP) | dGMP + H2O => Deoxyguanosine + phosphate | cytosol | 3.1.3.5, 3.1.3.89 | CDM68_RS13075 | -
RNDR1: Ribonucleoside-Diphosphate Reductase (ADP) | ADP + Reduced thioredoxin => dADP + H2O + Oxidized thioredoxin | cytosol | 1.17.4.1 | CDM68_RS15070 and unknown gene and CDM68_RS15075 | -
RNDR2: Ribonucleoside-Diphosphate Reductase (GDP) | GDP + Reduced thioredoxin => dGDP + H2O + Oxidized thioredoxin | cytosol | 1.17.4.1 | CDM68_RS15075 and unknown gene and CDM68_RS15070 | -
RNDR4: Ribonucleoside-Diphosphate Reductase (UDP) | Reduced thioredoxin + UDP => dUDP + H2O + Oxidized thioredoxin | cytosol | 1.17.4.1 | CDM68_RS15070 and unknown gene and CDM68_RS15075 | -
ADK11: adenylate kinase (dUTP) | AMP + dUTP <=> ADP + dUDP | cytosol | - | 699037.5.79_17.peg | -
URIDK3: ATP:dUMP Phosphotransferase | ATP + dUMP <=> ADP + dUDP | cytosol | 3.2.1.18 | WP_003431170.1 or CDM68_RS13335 | -
RNTR1: ribonucleoside-triphosphate reductase (ATP) | ATP + Reduced thioredoxin => dATP + H2O + Oxidized thioredoxin | cytosol | 1.17.4.2 | CDM68_RS19485 | -
RNTR2: ribonucleoside-triphosphate reductase (GTP) | GTP + Reduced thioredoxin => dGTP + H2O + Oxidized thioredoxin | cytosol | 1.17.4.2 | CDM68_RS19485 | -
RNTR4: ribonucleoside-triphosphate reductase (UTP) | Reduced thioredoxin + UTP => dUTP + H2O + Oxidized thioredoxin | cytosol | 1.17.4.2 | CDM68_RS19485 | -
SADT: Sulfate Adenylyltransferase | ATP + H+ + sulfate => 5-adenylyl sulfate(2-) + Diphosphate | cytosol | 2.7.7.4 | 699037.5.1846_4.peg or 699037.5.1847_11.peg | -
TMDS: Thymidylate Synthase | dUMP + 5,10-Methylenetetrahydrofolate => 7,8-Dihydrofolate + dTMP | cytosol | 2.1.1.45 | - | -
DTMPK: DTMP Kinase | ATP + dTMP => ADP + dTDP | cytosol | 2.7.4.12, 2.7.4.13, 2.7.4.9 | CDM68_RS18345 or WP_021388332.1 | -
UMPK: UMP Kinase | ATP + UMP <=> ADP + UDP | cytosol | 2.7.4.14, 2.7.4.22, 2.7.4.4 | (CDM68_RS00605 or WP_003427729.1) or (CDM68_RS13335 or WP_003431170.1) | -
UTPATPT: Uridine triphosphate:AMP phosphotransferase | AMP + UTP <=> ADP + UDP | cytosol | 2.7.4.10 | 699037.5.79_17.peg | -

Genes: CDM68_RS01185, CDM68_RS03810, CDM68_RS09555, WP_071599193.1, CDM68_RS09545, 699037.5.79_17.peg, WP_003427729.1, CDM68_RS00605, WP_003428506.1, CDM68_RS05575, CDM68_RS09265, CDM68_RS06025, KNZ77_RS05965, 699037.5.3874.peg, WP_003426690.1, WP_003430281.1, CDM68_RS09360, CDM68_RS02980, CDM68_RS09525, WP_003430323.1, CDM68_RS09165, WP_003430235.1, CDM68_RS13335, WP_003431170.1, CDM68_RS18345, WP_021388332.1, CDM68_RS06045, CDM68_RS06050, WP_021387778.1, WP_003428372.1, 699037.5.2464_17.peg, CDM68_RS16420, CDM68_RS10735, CDM68_RS10670, CDM68_RS10700, CDM68_RS10740, CDM68_RS10705, 699037.5.265_19.peg, CDM68_RS13075, CDM68_RS15070, CDM68_RS15075, CDM68_RS19485, 699037.5.1846_4.peg, 699037.5.1847_11.peg, CDM68_RS07815